# De Novo Triacylglycerol Biosynthesis TG(20:3(5Z,8Z,11Z)/22:5(4Z,7Z,10Z,13Z,16Z)/22:5(7Z,10Z,13Z,16Z,19Z)) (SMP0091956, PW092977)

Organism: Rattus norvegicus
Category: Metabolite Pathway / Metabolic
Propagated by homology from SMP0023307

## Summary
A triglyceride (TG, triacylglycerol, TAG, or triacylglyceride) is an ester derived from glycerol and three fatty acids. Triglycerides are the main constituents of body fat in humans and other animals, as well as vegetable fat. They are also present in the blood to enable the bidirectional transference of adipose fat and blood glucose from the liver, and are a major component of human skin oils (Wikipedia). De novo biosynthesis of triglycerides is also known as the phosphatidic acid pathway, and it is mainly associated with the liver and adipose tissue. All membrane-localized enzymes are coloured dark green in the image. First, dihydroxyacetone phosphate (or glycerone phosphate) from glycolysis is used by the cytosolic enzyme glycerol-3-phosphate dehydrogenase [NAD(+)] to synthesize sn-glycerol 3-phosphate. Second, the mitochondrial outer membrane enzyme glycerol-3-phosphate acyltransferase esterifies an acyl-group to the sn-1 position of sn-glycerol 3-phosphate to form 1-acyl-sn-glycerol 3-phosphate (lysophosphatidic acid or LPA). The next three steps are localized to the endoplasmic reticulum membrane. The enzyme 1-acyl-sn-glycerol-3-phosphate acyltransferase converts LPA into phosphatidic acid (1,2-diacyl-sn-glycerol 3-phosphate) by esterifying an acyl-group to the sn-2 position of the glycerol backbone. Next, magnesium-dependent phosphatidate phosphatase catalyzes the conversion of phosphatidic acid into diacylglycerol. Last, the enzyme diacylglycerol O-acyltransferase synthesizes triacylglycerol from diacylglycerol and a fatty acyl-CoA.

## Reactions
1. NADH + Dihydroxyacetone phosphate + Hydrogen Ion => NAD + Glycerol 3-phosphate; catalysed by Glycerol-3-phosphate dehydrogenase [NAD(+)], cytoplasmic (Gpd1l)
2. Meadoyl-CoA + Glycerol 3-phosphate => Coenzyme A + LPA(20:3(5Z,8Z,11Z)/0:0); catalysed by Glycerol-3-phosphate acyltransferase 2, mitochondrial (Gpat2)
3. Transport: LPA(20:3(5Z,8Z,11Z)/0:0) [Mitochondrial Outer Membrane] => LPA(20:3(5Z,8Z,11Z)/0:0) [Endoplasmic Reticulum Membrane]
4. Osbondoyl-CoA + LPA(20:3(5Z,8Z,11Z)/0:0) => Coenzyme A + PA(20:3(5Z,8Z,11Z)/22:5(4Z,7Z,10Z,13Z,16Z)); catalysed by 1-acylglycerol-3-phosphate O-acyltransferase 1
5. Water + PA(20:3(5Z,8Z,11Z)/22:5(4Z,7Z,10Z,13Z,16Z)) => DG(20:3(5Z,8Z,11Z)/22:5(4Z,7Z,10Z,13Z,16Z)/0:0) + Phosphate; catalysed by Lipin 2
6. Clupanodonoyl-CoA + DG(20:3(5Z,8Z,11Z)/22:5(4Z,7Z,10Z,13Z,16Z)/0:0) => Coenzyme A + TG(20:3(5Z,8Z,11Z)/22:5(4Z,7Z,10Z,13Z,16Z)/22:5(7Z,10Z,13Z,16Z,19Z)); catalysed by Diacylglycerol O-acyltransferase (Dgat1)

## Linked pathways
Glycolysis via Dihydroxyacetone phosphate

## Proteins
Glycerol-3-phosphate dehydrogenase [NAD(+)] (Gpd1l, D3ZAP9); Glycerol-3-phosphate acyltransferase 2, mitochondrial (Gpat2, D3ZI76); 1-acylglycerol-3-phosphate O-acyltransferase 1; Lipin 2; Diacylglycerol O-acyltransferase 1 (Dgat1, Q9ERM3)

## Metabolites
Clupanodonoyl-CoA; Coenzyme A; DG(20:3(5Z,8Z,11Z)/22:5(4Z,7Z,10Z,13Z,16Z)/0:0); Dihydroxyacetone phosphate; Glycerol 3-phosphate; Hydrogen Ion; LPA(20:3(5Z,8Z,11Z)/0:0); Meadoyl-CoA; NAD; NADH; Osbondoyl-CoA; PA(20:3(5Z,8Z,11Z)/22:5(4Z,7Z,10Z,13Z,16Z)); Phosphate; TG(20:3(5Z,8Z,11Z)/22:5(4Z,7Z,10Z,13Z,16Z)/22:5(7Z,10Z,13Z,16Z,19Z)); Water

## References
PMID 15057822, PMID 22673903